Glucosinolate biosynthesis in Synechococcus sp. (strain RCC307)
Subsystem of Path2Models BMID000000140568, a genome-scale metabolic model of Synechococcus sp. (strain RCC307). It holds 3 reactions and 2 genes.
The model assigns no subsystems; reactions are grouped by the KEGG pathway of their KEGG reaction, so a group may be only a fragment of its pathway. Arrows are two-way because the pipeline did not curate directions.

1. L-Valine:2-oxoglutarate aminotransferase, EC 2.6.1.42, 2.6.1.6
   3-methyl-2-oxobutanoate + L-glutamate <=> L-valine zwitterion + 2-oxoglutarate  (intracellular)
   Genes: SynRCC307_1208 or SynRCC307_2295

2. L-Isoleucine:2-oxoglutarate aminotransferase, EC 2.6.1.42, 2.6.1.67
   2-oxoglutarate + L-isoleucine zwitterion <=> (S)-3-methyl-2-oxovalerate + L-glutamate  (intracellular)
   Genes: SynRCC307_1208 or SynRCC307_2295

3. L-Leucine:2-oxoglutarate aminotransferase, EC 2.6.1.42, 2.6.1.6, 2.6.1.67
   4-methyl-2-oxopentanoate + L-glutamate <=> L-leucine zwitterion + 2-oxoglutarate  (intracellular)
   Genes: SynRCC307_1208 or SynRCC307_2295